24_shewanella_putrefaciens_gca_900457045 (hariszaf/metabolic_toy_model): Nicotinate and nicotinamide metabolism
Organism: an organism or community that the file does not name
13 reactions and 16 genes.
The model file names no subsystems; reactions are grouped by the subsystem or pathway that their identifiers have in BiGG, VMH, KEGG or MetaCyc, so a group may be only a fragment of its pathway.

1. Nicotinamide ribonucleotide phosphohydrolase, EC 3.1.3.5
   H2O + Nicotinamide ribonucleotide => Phosphate + N-Ribosylnicotinamide  (cytosol)
   Genes: ENSB:wI5tXXX8jKyza72 or ENSB:EpDHh4t5TNTOh_2 or ENSB:rk0ZtihZo-nPD9M

2. N-Ribosylnicotinamide:orthophosphate ribosyltransferase, EC 2.4.2.1
   Phosphate + N-Ribosylnicotinamide <=> H+ + Nicotinamide + Ribose 1-phosphate  (cytosol)
   Genes: ENSB:HpXTTUdKE-g9yjI or ENSB:mD1NATvBB9NX7yH or ENSB:6nFsBtLpkxkaqfT

3. Nicotinate D-ribonucleoside:orthophosphate ribosyltransferase, EC 2.4.2.1
   Phosphate + Nicotinate D-ribonucleoside <=> H+ + Niacin + Ribose 1-phosphate  (cytosol)
   Genes: ENSB:HpXTTUdKE-g9yjI or ENSB:mD1NATvBB9NX7yH or ENSB:6nFsBtLpkxkaqfT

4. Nicotinamide-D-ribonucleotide amidohydrolase, EC 3.5.1.42
   H2O + Nicotinamide ribonucleotide <=> NH3 + Nicotinate ribonucleotide  (cytosol)
   Genes: ENSB:I66WPgCdmZCrPec

5. Nicotinate D-ribonucleotide phosphohydrolase, EC 3.1.3.5
   H2O + Nicotinate ribonucleotide => Phosphate + Nicotinate D-ribonucleoside  (cytosol)
   Genes: ENSB:wI5tXXX8jKyza72 or ENSB:EpDHh4t5TNTOh_2 or ENSB:rk0ZtihZo-nPD9M or ENSB:rk0ZtihZo-nPD9M or ENSB:YeN1m7SO7rmYBjl

6. ATP:nicotinamide-nucleotide adenylyltransferase, EC 2.7.7.1, 2.7.7.18
   ATP + Nicotinate ribonucleotide <=> PPi + Deamido-NAD  (cytosol)
   Genes: ENSB:H6bN8TQCD0mHpMH

7. deamido-NAD+:ammonia ligase (AMP-forming), EC 6.3.1.5, 6.3.5.1
   ATP + NH3 + Deamido-NAD => NAD + PPi + AMP + 2 H+  (cytosol)
   Genes: ENSB:kAG3a7IFPzL9S_G

8. ATP:nicotinamide-nucleotide adenylyltransferase, EC 2.7.7.1, 2.7.7.18
   ATP + Nicotinamide ribonucleotide => NAD + PPi  (cytosol)
   Genes: ENSB:H6bN8TQCD0mHpMH

9. NADPH:NAD+ oxidoreductase (B-specific), EC 1.6.1.1, 1.6.1.2, 1.6.1.3
   NAD + NADPH <=> NADH + NADP  (cytosol)
   Genes: ENSB:M6tuxh5RC8R4jUd or ENSB:U78ltRx51F1VGHY or ENSB:U78ltRx51F1VGHY

10. ATP:NAD+ 2'-phosphotransferase, EC 2.7.1.23
   ATP + NAD => NADP + ADP + H+  (cytosol)
   Genes: ENSB:PTIfBblcnBPphbI

11. L-aspartate:oxygen oxidoreductase, EC 1.4.3.16
   O2 + L-Aspartate => H2O2 + H+ + Iminoaspartate  (cytosol)
   Genes: ENSB:wGapqbPY8ayQ-O4

12. glycerone phosphate:iminosuccinate alkyltransferase (cyclizing), EC 2.5.1.72
   Glycerone-phosphate + Iminoaspartate => 2 H2O + Phosphate + Quinolinate  (cytosol)
   Genes: ENSB:2oT1u5jfzHPPCUh

13. Nicotinate-nucleotide:pyrophosphate phosphoribosyltransferase (carboxylating), EC 2.4.2.19
   H+ + PRPP + Quinolinate => CO2 + PPi + Nicotinate ribonucleotide  (cytosol)
   Genes: ENSB:rPle-GbjV8nXVNA

Genes: ENSB:2oT1u5jfzHPPCUh, ENSB:wI5tXXX8jKyza72, ENSB:EpDHh4t5TNTOh_2, ENSB:rk0ZtihZo-nPD9M, ENSB:YeN1m7SO7rmYBjl, ENSB:I66WPgCdmZCrPec, ENSB:rPle-GbjV8nXVNA, ENSB:H6bN8TQCD0mHpMH, ENSB:HpXTTUdKE-g9yjI, ENSB:mD1NATvBB9NX7yH, ENSB:6nFsBtLpkxkaqfT, ENSB:M6tuxh5RC8R4jUd, ENSB:U78ltRx51F1VGHY, ENSB:PTIfBblcnBPphbI, ENSB:wGapqbPY8ayQ-O4, ENSB:kAG3a7IFPzL9S_G